4-amino-2-methyl-5-diphosphomethylpyrimidine biosynthesis II in an organism or community that the file does not name
Subsystem of filtered-Reactions.tbl (DriesClose/Validation-PaRMMoSaHN), a genome-scale metabolic model of an organism or community that the file does not name. It holds 4 reactions and 2 genes.

- ATP + Pyridoxal → H+ + ADP + Pyridoxal phosphate in the cytosol. ATP:pyridoxal 5'-phosphotransferase (EC 2.7.1.35), encoded by KDHFCO_02410.
- ATP + Pyridoxol → H+ + ADP + Pyridoxine phosphate in the cytosol. ATP:pyridoxine 5'-phosphotransferase (EC 2.7.1.35), encoded by KDHFCO_02410.
- ATP + PM → H+ + ADP + Pyridoxamine phosphate in the cytosol. ATP:pyridoxal 5'-phosphotransferase (EC 2.7.1.35), encoded by KDHFCO_02410.
- H+ + ATP + 4-Amino-5-phosphomethyl-2-methylpyrimidine ⇌ ADP + 4-Amino-2-methyl-5-diphosphomethylpyrimidine in the cytosol. ATP:4-amino-2-methyl-5-phosphomethylpyrimidine phosphotransferase (EC 2.7.4.7), encoded by KDHFCO_06345.

Genes: KDHFCO_02410, KDHFCO_06345